Histidine metabolism in an organism or community that the file does not name
Subsystem of P1_B7 (Mvgnu/glyclact), a genome-scale metabolic model of an organism or community that the file does not name. It holds 14 reactions and 13 genes.
The model file names no subsystems; reactions are grouped by the subsystem or pathway that their identifiers have in BiGG, VMH, KEGG or MetaCyc, so a group may be only a fragment of its pathway.

1. Phosphoribosylpyrophosphate synthetase, EC 2.7.6.1
   ATP + Alpha-D-Ribose 5-phosphate <=> AMP + H+ + 5-Phospho-alpha-D-ribose 1-diphosphate  (cytosol)
   Genes: OAECIDCC_00408
   MetaNetX MNXR103215

2. ATP phosphoribosyltransferase, EC 2.4.2.17
   ATP + 5-Phospho-alpha-D-ribose 1-diphosphate => Diphosphate + 1-(5-Phosphoribosyl)-ATP  (cytosol)
   Genes: OAECIDCC_00012
   Rhea 18473, 18474; KEGG R01071; MetaNetX MNXR96132

3. Phosphoribosyl-ATP pyrophosphatase, EC 3.6.1.31
   H2O + 1-(5-Phosphoribosyl)-ATP => H+ + Diphosphate + 1-(5-Phosphoribosyl)-AMP  (cytosol)
   Genes: OAECIDCC_00005
   Rhea 22828, 22829; KEGG R04035; MetaNetX MNXR103155

4. Phosphoribosyl-AMP cyclohydrolase, EC 3.5.4.19
   H2O + 1-(5-Phosphoribosyl)-AMP => 1-(5-Phosphoribosyl)-5-[(5-phosphoribosylamino)methylideneamino]imidazole-4-carboxamide  (cytosol)
   Genes: OAECIDCC_00005
   Rhea 20049, 20050; KEGG R04037; MetaNetX MNXR103154

5. 1-(5-phosphoribosyl)-5-[(5-phosphoribosylamino)methylideneamino)imidazole-4-carboxamide isomerase, EC 5.3.1.16
   1-(5-Phosphoribosyl)-5-[(5-phosphoribosylamino)methylideneamino]imidazole-4-carboxamide <=> 5-[(5-phospho-1-deoxyribulos-1-ylamino)methylideneamino]-1-(5-phosphoribosyl)imidazole-4-carboxamide  (cytosol)
   Genes: OAECIDCC_00007
   Rhea 15469, 15470; KEGG R04640; MetaNetX MNXR103169

6. Imidazole-glycerol-3-phosphate synthase, EC 2.4.2.-, 4.1.3.-
   L-Glutamine + 5-[(5-phospho-1-deoxyribulos-1-ylamino)methylideneamino]-1-(5-phosphoribosyl)imidazole-4-carboxamide => 5-Amino-1-(5-Phospho-D-ribosyl)imidazole-4-carboxamide + D-erythro-1-(Imidazol-4-yl)glycerol 3-phosphate + L-Glutamate + H+  (cytosol)
   Genes: OAECIDCC_00006 and OAECIDCC_00008
   Rhea 24793, 24794; KEGG R04558; MetaNetX MNXR100811

7. Imidazoleglycerol-phosphate dehydratase, EC 4.2.1.19
   D-erythro-1-(Imidazol-4-yl)glycerol 3-phosphate => H2O + 3-(Imidazol-4-yl)-2-oxopropyl phosphate  (cytosol)
   Genes: OAECIDCC_00009
   Rhea 11040, 11041; KEGG R03457; MetaNetX MNXR100813

8. Histidinol-phosphate transaminase, EC 2.6.1.9
   L-Glutamate + 3-(Imidazol-4-yl)-2-oxopropyl phosphate => 2-Oxoglutarate + L-Histidinol phosphate  (cytosol)
   Genes: OAECIDCC_00010
   Rhea 23744, 23745; KEGG R03243; MetaNetX MNXR95852

9. Histidinol-phosphatase, EC 3.1.3.15
   H2O + L-Histidinol phosphate => L-Histidinol + Phosphate  (cytosol)
   Genes: OAECIDCC_00009
   Rhea 14465, 14466; KEGG R03013; MetaNetX MNXR100642

10. Histidinol dehydrogenase, EC 1.1.1.23
   H2O + L-Histidinol + 2 NAD+ => 3 H+ + L-Histidine + 2 NADH  (cytosol)
   Genes: OAECIDCC_00011
   Rhea 20641, 20642; KEGG R01158; MetaNetX MNXR100587

11. Histidase r, EC 4.3.1.3
   L-Histidine => Ammonium + Urocanate  (cytosol)
   Genes: OAECIDCC_02001
   Rhea 21232, 21233; KEGG R01168; MetaNetX MNXR100639

12. Urocanase, EC 4.2.1.49
   H2O + Urocanate => 4-Imidazolone-5-propanoate  (cytosol)
   Genes: OAECIDCC_02002
   Rhea 13101, 13102; KEGG R02914; MetaNetX MNXR105150

13. 4 Imidazolone 5 propanoate propionase
   4-Imidazolone-5-propanoate + H2O => N-Formimino-L-glutamate  (cytosol)
   Genes: OAECIDCC_02005
   MetaNetX MNXR95027

14. N Formimino L glutamate formiminohydrolase
   H2O + N-Formimino-L-glutamate => Formamide + L-Glutamate  (cytosol)
   Genes: OAECIDCC_02004
   MetaNetX MNXR101943